Reactions with no subsystem in Staphylococcus epidermidis VCU065
Subsystem of AGORA2 Staphylococcus epidermidis VCU065, a genome-scale metabolic model of Staphylococcus epidermidis VCU065, version 2.01. It holds 18 reactions and 26 genes.

reaction | equation | compartment | EC | gene rule | PMID
ATP synthase (four protons for one ATP) | ADP [cytosol] + 4 H+ [extracellular space] + phosphate [cytosol] => ATP [cytosol] + H2O [cytosol] + 3 H+ [cytosol] | several | 3.6.3.14 | SEVCU065_RS08160 and (SEVCU065_RS08180 or WP_001829924.1) and unknown gene and SEVCU065_RS08165 and SEVCU065_RS08175 and unknown genes and SEVCU065_RS08170 | -
cytochrome oxidase bd (ubiquinol-8: 2 protons) | 2 H+ [cytosol] + 0.5 O2 [cytosol] + Ubiquinol-8 [cytosol] => H2O [cytosol] + 2 H+ [extracellular space] + Ubiquinone-8 [cytosol] | several | 1.10.3.14 | 904324.3.1726_19.peg or 904324.3.1727_17.peg | -
Fe2 NAD oxidoreductase | 2 Fe2+ + H+ + NAD+ <=> 2 Fe3+ + NADH | cytosol | - | SEVCU065_RS08000 | -
bio1 | 0.0079397 10-Formyltetrahydrofolate + 0.0079397 2-Demethylmenaquinone 8 + 0.0079397 5-Methyltetrahydrofolate + 0.0079397 acyl carrier protein + 0.0018061 Peptidoglycan polymer (n subunits) + 0.0079397 Adenosylcobalamin + 0.0018061 Anteisoheptadecanoyllipoteichoic acid (n=24), linked, unsubstituted + 0.0018061 Anteisoheptadecanoyllipoteichoic acid (n=24), linked, N-acetyl-D-glucosamine + 0.0018061 Anteisoheptadecanoyllipoteichoic acid (n=24), linked, D-alanine substituted + 0.0018061 Anteisoheptadecanoyllipoteichoic acid (n=24), linked, glucose substituted + 0.26756 L-alanine + 0.0079397 S-Adenosyl-L-methionine + 0.1934 L-arginine + 0.14833 L-asparagine + 0.14833 L-aspartate + 41.2914 ATP + 0.0079397 calcium(2+) + 0.0079397 Chloride + 0.0085871 cardiolipin (tetraoctadecanoyl, n-C18:0) + 0.0085871 cardiolipin (14-methyl-hexadecanoyl, anteiso-C17) + 0.0085871 cardiolipin (15-methyl-hexadecanoyl, iso-C17) + 0.0079397 CoA + 0.0079397 Co2+ + 0.026124 CTP + 0.0079397 Cu2+ + 0.056954 L-cysteine + 0.018277 dATP + 0.0086011 dCTP + 0.0086011 dGTP + DNA replication + 0.018277 dTTP + 0.0079397 FAD + 0.0079397 Fe2+ + 0.0079397 Fe3+ + 0.261 L-glutamine + 0.261 L-glutamate + 0.40933 Glycine + 0.0018061 glycerol teichoic acid (n=45), linked, unsubstituted + 0.0018061 glycerol teichoic acid (n=45), linked, D-ala substituted + 0.0018061 glycerol teichoic acid (n=45), linked, glucose substituted + 0.0079397 Reduced glutathione + 0.042403 GTP + 41.257 H+ + 0.081948 L-histidine + 0.0018061 Isoheptadecanoyllipoteichoic acid (n=24), linked, unsubstituted + 0.0018061 Isoheptadecanoyllipoteichoic acid (n=24), linked, N-acetyl-D-glucosamine + 0.0018061 Isoheptadecanoyllipoteichoic acid (n=24), linked, D-alanine substituted + 0.0018061 Isoheptadecanoyllipoteichoic acid (n=24), linked, glucose substituted + 0.27043 L-isoleucine + 0.0079397 potassium + 0.34746 L-leucine + 0.3237 L-lysine + 0.1135 L-methionine + 0.0079397 magnesium + 0.0079397 Mn2+ + 0.0079397 Menaquinone 8 + 0.0079397 NAD+ + 0.0079397 NADP+ + 0.0085871 phosphatidylethanolamine (dioctadecanoyl, n-C18:0) + 0.0085871 Phosphatidylethanolamine (14-methyl-hexadecanoyl, anteiso-C17) + 0.0085871 Phosphatidylethanolamine (15-methyl-hexadecanoyl, iso-C17) + 0.0085871 Phosphatidylglycerol (dioctadecanoyl, n-C18:0) + 0.0085871 Phosphatidylglycerol (14-methyl-hexadecanoyl, anteiso-C17) + 0.0085871 Phosphatidylglycerol (15-methyl-hexadecanoyl, iso-C17) + 0.17619 L-phenylalanine + 0.0079397 Protoheme + 0.16103 L-proline + Protein biosynthesis + 0.0079397 Putrescine + 0.0079397 Pyridoxal 5-phosphate + 0.0079397 Ubiquinone-8 + 0.0079397 Riboflavin + RNA transcription + 0.21675 L-serine + 0.0079397 Siroheme + 0.0079397 sulfate + 0.0079397 Spermidine + 0.0018061 Stearoyllipoteichoic acid (n=24), linked, unsubstituted + 0.0018061 Stearoyllipoteichoic acid (n=24), linked, N-acetyl-D-glucosamine + 0.0018061 Stearoyllipoteichoic acid (n=24), linked, D-alanine substituted + 0.0018061 Stearoyllipoteichoic acid (n=24), linked, glucose substituted + 0.0018061 minor teichoic acid (acetylgalactosamine glucose phosphate, n=30) + 0.0079397 5,6,7,8-Tetrahydrofolate + 0.0079397 Thiamine diphosphate + 0.18684 L-threonine + 0.054496 L-tryptophan + 0.11104 L-tyrosine + 0.0018061 Undecaprenyl diphosphate + 0.028225 UTP + 0.30772 L-valine + 0.0079397 Zinc => 0.0072242 Peptidoglycan polymer (n-1 subunits) + 41.257 ADP + 0.0079397 apoprotein + Produced biomass + 0.0079397 Cobinamide + 0.0079397 5,6-Dimethylbenzimidazole + 45.354 H2O + 41.2491 phosphate + 0.1849 Diphosphate | cytosol | - | - | -
flavin reductase (NAD) | H+ + NADH + Riboflavin => NAD+ + Reduced riboflavin | cytosol | 1.5.1.36, 1.5.1.41 | SEVCU065_RS03075 | -
hydrogenase (ubiquinone-8: 2 protons) | Hydrogen [cytosol] + 2 H+ [cytosol] + Ubiquinone-8 [cytosol] => 2 H+ [extracellular space] + Ubiquinol-8 [cytosol] | several | 1.12.99.6 | unknown genes and SEVCU065_RS03190 and unknown genes | -
NADH dehydrogenase (ubiquinone-8 ) | H+ + NADH + Ubiquinone-8 => NAD+ + Ubiquinol-8 | cytosol | 1.6.5.3 | (WP_002439040.1 or WP_011082633.1 or SEVCU065_RS08520 or SEVCU065_RS08535) or SEVCU065_RS09660 | -
NADH dehydrogenase (ubiquinone-8 & 3.5 protons) | 4.5 H+ [cytosol] + NADH [cytosol] + Ubiquinone-8 [cytosol] => 3.5 H+ [extracellular space] + NAD+ [cytosol] + Ubiquinol-8 [cytosol] | several | 1.6.5.3 | SEVCU065_RS01975 | -
NADH dehydrogenase (demethylmenaquinone-8 & 2.8 protons) | 2-Demethylmenaquinone 8 [cytosol] + 3.8 H+ [cytosol] + NADH [cytosol] => 2-Demethylmenaquinol 8 [cytosol] + 2.8 H+ [extracellular space] + NAD+ [cytosol] | several | 1.6.5.3 | SEVCU065_RS01975 | -
NADH dehydrogenase (demethylmenaquinone-8 & 0 protons) | 2-Demethylmenaquinone 8 + H+ + NADH => 2-Demethylmenaquinol 8 + NAD+ | cytosol | 1.6.5.3 | (SEVCU065_RS08535 or WP_002439040.1 or WP_011082633.1 or SEVCU065_RS08520) or SEVCU065_RS09660 | -
Nitrate reductase (Ubiquinol-8) | 2 H+ [cytosol] + Nitrate [cytosol] + Ubiquinol-8 [cytosol] => H2O [cytosol] + 2 H+ [extracellular space] + Nitrite [cytosol] + Ubiquinone-8 [cytosol] | several | 1.7.99.4 | 904324.3.2298_1.peg or 904324.3.2299_2.peg or 904324.3.2300_4.peg or 904324.3.2301_3.peg | -
nitrite Reductase (NADH) | 5 H+ + 3 NADH + Nitrite => 2 H2O + 3 NAD+ + Ammonium | cytosol | 1.7.1.15 | 904324.3.855_49.peg | -
Nitrite reductase (NADP) | 5 H+ + 3 NADPH + Nitrite => 2 H2O + 3 NADP+ + Ammonium | cytosol | 1.7.1.4 | 904324.3.855_49.peg | -
Cytochrome oxidase, proton pump (Menaquinol) | 4 H+ [cytosol] + Menaquinol 8 [cytosol] + 0.5 O2 [cytosol] => H2O [cytosol] + 4 H+ [extracellular space] + Menaquinone 8 [cytosol] | several | 1.10.3.12 | 904324.3.1752_12.peg or 904324.3.1753_11.peg or 904324.3.1754_9.peg or 904324.3.1755_10.peg | -
NADH dehydrogenase (menaquinone-8 & 0 protons) | H+ + Menaquinone 8 + NADH => Menaquinol 8 + NAD+ | cytosol | 1.6.5.3 | (WP_002439040.1 or WP_011082633.1 or SEVCU065_RS08520 or SEVCU065_RS08535) or SEVCU065_RS09660 | -
cytochrome oxidase bd (menaquinol-8: 2 protons) | 2 H+ [cytosol] + Menaquinol 8 [cytosol] + 0.5 O2 [cytosol] => H2O [cytosol] + 2 H+ [extracellular space] + Menaquinone 8 [cytosol] | several | 1.10.3.12 | 904324.3.1726_19.peg or 904324.3.1727_17.peg | -
NADH dehydrogenase (menaquinone-8 & 2 protons) | 3 H+ [cytosol] + Menaquinone 8 [cytosol] + NADH [cytosol] => 2 H+ [extracellular space] + Menaquinol 8 [cytosol] + NAD+ [cytosol] | several | 1.6.5.3 | SEVCU065_RS01975 | -
Nitrate reductase (Menaquinol-8) | 2 H+ [cytosol] + Menaquinol 8 [cytosol] + Nitrate [cytosol] => H2O [cytosol] + 2 H+ [extracellular space] + Menaquinone 8 [cytosol] + Nitrite [cytosol] | several | 1.7.99.4 | 904324.3.2298_1.peg or 904324.3.2299_2.peg or 904324.3.2300_4.peg or 904324.3.2301_3.peg | -